160490.10 (emmamglass/PATHGENN): Nicotinate and nicotinamide metabolism
Organism: Streptococcus pyogenes M1 GAS
13 reactions and 16 genes.
The model file names no subsystems; reactions are grouped by the subsystem or pathway that their identifiers have in BiGG, VMH, KEGG or MetaCyc, so a group may be only a fragment of its pathway.
Identifiers like spy:SPy_0165 are KEGG genes, often of other species, which seem to stand in for this genome's matching genes.

1. Nadase (rxn20263_c), EC 3.2.2.5, 3.2.2.6
   H2O + NAD -> Nicotinamide + H+ + ADPribose  (cytosol)
   Genes: spy:SPy_0165

2. N-Ribosylnicotinamide:orthophosphate ribosyltransferase (rxn01646_c), EC 2.4.2.1
   Phosphate + N-Ribosylnicotinamide <-> H+ + Nicotinamide + Ribose 1-phosphate  (cytosol)
   Genes: spy:SPy_0892 or spy:SPy_0894

3. Nicotinamidase (rxn38280_c), EC 3.5.1.19, 3.5.1.4
   H2O + Nicotinamide <-> NH3 + Niacin  (cytosol)
   Genes: ast:Asulf_01056

4. Nicotinate Phosphoribosyltransferase (rxn31946_c), EC 2.4.2.11
   PPi + Nicotinate ribonucleotide <-> PRPP + Niacin  (cytosol)
   Genes: spy:SPy_1653 or aaxa:NCTC10138_01451

5. Nicotinate D-ribonucleoside:orthophosphate ribosyltransferase (rxn01647_c), EC 2.4.2.1
   Nicotinate D-ribonucleoside + Phosphate <-> H+ + Niacin + Ribose 1-phosphate  (cytosol)
   Genes: spy:SPy_0892 or spy:SPy_0894

6. Rxnbwi-19.X (rxn38696_c), EC 2.7.1.23
   ATP + NAD <-> NADP + ADP + H+  (cytosol)
   Genes: spy:SPy_1126

7. Nicotinamide ribonucleotide phosphohydrolase (rxn30860_c), EC 3.1.3.5
   Nicotinamide ribonucleotide + H2O <-> N-Ribosylnicotinamide + Phosphate  (cytosol)
   Genes: bih:BIP78_1623 or paee:R70331_06225 or spy:SPy_0872

8. ATP:N-ribosylnicotinamide 5'-phosphotransferase (rxn01671_c), EC 2.7.1.22
   ATP + N-Ribosylnicotinamide <-> ADP + H+ + Nicotinamide ribonucleotide  (cytosol)
   Genes: smf:Smon_0517

9. Nicotinamide-D-ribonucleotide amidohydrolase (rxn01669_c), EC 3.5.1.42
   H2O + Nicotinamide ribonucleotide <-> NH3 + Nicotinate ribonucleotide  (cytosol)
   Genes: spy:SPy_2117

10. Nicotinate D-ribonucleotide phosphohydrolase (rxn02400_c), EC 3.1.3.5
   Nicotinate ribonucleotide + H2O -> Nicotinate D-ribonucleoside + Phosphate  (cytosol)
   Genes: bih:BIP78_1623 or paee:R70331_06225 or spy:SPy_0872

11. Atp:Nicotinamide-Nucleotide Adenylyltransferase, Nucleus (rxn35310_c), EC 2.7.7.1, 2.7.7.18
   ATP + Nicotinate ribonucleotide -> Deamido-NAD + PPi  (cytosol)
   Genes: spy:SPy_0308 or mul:MUL_3692 or lbw:C3V36_10360 or smf:Smon_0517

12. Nad(+) Synthetase (rxn32216_c), EC 6.3.1.5, 6.3.5.1
   ATP + NH3 + Deamido-NAD -> NAD + PPi + AMP + 2 H+  (cytosol)
   Genes: spy:SPy_1652

13. Atp:Nicotinamide-Nucleotide Adenylyltransferase, Nucleus (rxn35311_c), EC 2.7.7.1, 2.7.7.18
   ATP + Nicotinamide ribonucleotide <-> NAD + PPi  (cytosol)
   Genes: spy:SPy_0308 or mul:MUL_3692 or lbw:C3V36_10360 or smf:Smon_0517

Genes: bih:BIP78_1623, paee:R70331_06225, spy:SPy_0872, spy:SPy_2117, spy:SPy_0308, mul:MUL_3692, lbw:C3V36_10360, smf:Smon_0517, spy:SPy_0165, spy:SPy_1653, aaxa:NCTC10138_01451, spy:SPy_1652, spy:SPy_0892, spy:SPy_0894, spy:SPy_1126, ast:Asulf_01056